One subsystem of gapfilled_cpd00056_c0 (C-CoMP-STC/GEM-mit1002), a genome-scale metabolic model of an organism or community that the file does not name: 3 reactions and 3 genes.
The model file names no subsystems; reactions are grouped by the subsystem or pathway that their identifiers have in BiGG, VMH, KEGG or MetaCyc, so a group may be only a fragment of its pathway.

1. ATP:D-ribulose-5-phosphate 1-phosphotransferase, EC 2.7.1.19
   ATP + D-Ribulose5-phosphate → ADP + H+ + D-Ribulose 1,5-bisphosphate  (cytosol)
   Genes: 3845

2. Sedoheptulose 1,7-bisphosphate D-glyceraldehyde-3-phosphate-lyase, EC 4.1.2.-, 4.1.2.13
   Sedoheptulose 1,7-bisphosphate ⇌ Glycerone-phosphate + D-Erythrose4-phosphate  (cytosol)
   Genes: 842

3. D-Fructose 6-phosphate:D-glyceraldehyde-3-phosphate glycolaldehyde transferase, EC 2.2.1.1
   D-fructose-6-phosphate + Glyceraldehyde3-phosphate ⇌ D-Xylulose5-phosphate + D-Erythrose4-phosphate  (cytosol)
   Genes: 839

Subsystem: Carbon fixation in photosynthetic organisms